sf301 (PaulineGHG/aucomana): lipid A-core biosynthesis (E. coli K-12)
Organism: an organism or community that the file does not name
7 reactions and 8 genes.

1. heptosyl transferase I (RXN0-5118)
   α-D-Kdo-(2→4)-α-D-Kdo-(2→6)-lipid A (E. coli) + ADP-L-glycero-β-D-manno-heptose -> heptosyl-Kdo2-lipid A + ADP + H+  (cytosol)
   Genes: SF3661

2. ADP-heptose--lps heptosyltransferase II (RXN0-5061)
   heptosyl-Kdo2-lipid A + ADP-L-glycero-β-D-manno-heptose -> H+ + (heptosyl)2-Kdo2-lipid A + ADP  (cytosol)
   Genes: (SF3661) or (SF3660)

3. LPS alpha1,3-glucosyltransferase (RXN0-5120)
   UDP-α-D-glucose + (heptosyl)2-Kdo2-lipid A -> H+ + glucosyl-(heptosyl)2-Kdo2-lipid A + UDP  (cytosol)
   Genes: SF3668

4. RXN0-5121
   glucosyl-(heptosyl)2-Kdo2-lipid A + ATP -> H+ + glucosyl-(heptosyl)2-Kdo2-lipid A-phosphate + ADP  (cytosol)
   Genes: SF3667

5. RXN0-5122
   glucosyl-(heptosyl)2-Kdo2-lipid A-phosphate + ADP-L-glycero-β-D-manno-heptose -> H+ + glucosyl-(heptosyl)3-Kdo2-lipid A-phosphate + ADP  (cytosol)
   Genes: SF3669

6. lipid A-core, surface polymer ligase (RXN0-5125)
   UDP-α-D-glucose + galactosyl-(1→6)-glucosyl-(1→3)-(heptosyl)3-Kdo2-lipid A-bisphosphate -> galactosyl-(glucosyl)2-(heptosyl)3-Kdo2-lipid A-bisphosphate + UDP + H+  (cytosol)
   Genes: (SF3662) or (SF3666)

7. putative UDP-glucose:(galactosyl) LPS alpha1,2-glucosyltransferase (RXN0-5126)
   UDP-α-D-glucose + galactosyl-(glucosyl)2-(heptosyl)3-Kdo2-lipid A-bisphosphate -> galactosyl-(glucosyl)3-(heptosyl)3-Kdo2-lipid A-bisphosphate + UDP + H+  (cytosol)
   Genes: SF3664

Genes: SF3661, SF3660, SF3668, SF3667, SF3669, SF3662, SF3666, SF3664